AGORA2 Escherichia coli 99 0814, a genome-scale metabolic model of Escherichia coli 99 0814: subsystems with one or two reactions

Polycyclic aromatic hydrocarbon degradation
1. Salicylate hydroxylase (EC 1.14.13.1)
   1-Hydroxy-2-naphthoate + 2 proton + Nicotinamide adenine dinucleotide - reduced + O2 -> 1,2-Naphthalenediol + Carbon dioxide + Water + Nicotinamide adenine dinucleotide  (cytosol)
   Genes: WP_000170147.1
2. salicylate,NADH:oxygen oxidoreductase (1-hydroxylating, decarboxylating), EC 1.14.13.1
   proton + Nicotinamide adenine dinucleotide - reduced + O2 + Salicylic acid, o-Hydroxybenzoic acid -> Catechol + Carbon dioxide + Water + Nicotinamide adenine dinucleotide  (cytosol)
   Genes: WP_000170147.1

Zeatin biosynthesis
1. 2-Isopentenyl-diphosphate:ATP delta2-isopentenyltransferase
   ATP + Dimethylallyl diphosphate + proton <-> Isopentenyladenosine-5-triphosphate + Diphosphate  (cytosol)
   Genes: BC51_RS06020 or WP_000764731.1
2. 2-Isopentenyl-diphosphate:ADP delta2-isopentenyltransferase
   ADP + Dimethylallyl diphosphate + proton <-> Isopnetenyladenosine-5-diphosphate + Diphosphate  (cytosol)
   Genes: WP_000764731.1 or BC51_RS06020

Toluene degradation
1. (3S)-3-Hydroxyacyl-CoA:NAD+ oxidoreductase
   (Hydroxymethylphenyl)succinyl-CoA + Nicotinamide adenine dinucleotide <-> Benzoylsuccinyl-CoA + proton + Nicotinamide adenine dinucleotide - reduced  (cytosol)
   Genes: BC51_RS09925 or BC51_RS02845
2. 4-Carboxymethyl-4-methylbut-2-en-1,4-olide methylmutase
   4-Methylmuconolactone <-> 3-Methylmuconolactone  (cytosol)
   Genes: WP_001295318.1

Carbon fixation pathways in prokaryotes
1. 3-Hydroxypropionyl-CoA hydro-lyase
   3-hydroxypropanoyl-CoA(4-) <-> Water + acryloyl-CoA(4-)  (cytosol)
   Genes: (BC51_RS02845 or BC51_RS09925) or (BC51_RS12795 or WP_001069467.1)

Glycine, serine and threonine metabolism
1. 2-Aminobut-2-enoate aminohydrolase (spontaneous)
   2-Aminobut-2-enoate + Water <-> 2-Oxobutanoate + Ammonium  (cytosol)
   Genes: BC51_RS12405

Atrazine degradation
1. biuret amidohydrolase
   Biuret + Water <-> Allophanate + Ammonium  (cytosol)
   Genes: BC51_RS02195 or WP_000114984.1
2. Biuret amidohydrolase
   Biuret + Water + proton <-> Carbon dioxide + Ammonium + Urea  (cytosol)
   Genes: WP_000114984.1 or BC51_RS02195

Transport, extracellular
1. Benzamide diffusion extracellular to periplasm
   Benzamide [extracellular space] <-> Benzamide [periplasm]

C5-branched dibasic acid metabolism
1. (3S)-citryl-CoA oxaloacetate-lyase (acetyl-CoA-forming)
   (3S)-Citryl-CoA <-> Acetyl-CoA + proton + Oxaloacetate  (cytosol)
   Genes: BC51_RS16455 or WP_000478717.1

Oxidative phosphorylation
1. Cytochrome c peroxidase, EC 1.11.1.5
   2 Ferrocytochrome C + Hydrogen peroxide + 2 proton -> 2 Ferricytochrome c + 2 Water  (cytosol)
   Genes: WP_000784815.1
2. Inorganic Diphosphatase, EC 3.6.1.1
   Water + Diphosphate -> proton + 2 hydrogenphosphate  (cytosol)
   Genes: BC51_RS00860 or WP_000055075.1

Steroid metabolism
1. 3alpha,7alpha,24-trihydroxy-5beta-cholestanoyl-CoA oxidoreductase (NAD)
   25(S)-trihydroxycoprostanoyl-CoA + Nicotinamide adenine dinucleotide <-> 3a,7a-Dihydroxy-5b-24-oxocholestanoyl-CoA + proton + Nicotinamide adenine dinucleotide - reduced  (cytosol)
   Genes: BC51_RS02845 or BC51_RS09925
2. 11-Deoxycorticosterone ketol-isomerase
   11-deoxycorticosterone <-> 20-Hydroxy-3-oxopregn-4-en-21-al  (cytosol)
   Genes: BC51_RS07840 or WP_001033899.1

Biosynthesis of siderophore group nonribosomal peptides
1. isochorismatase, EC 3.3.2.1
   Water + Isochorismate -> 2,3-Dihydro-2,3-dihydroxybenzoate + Pyruvate  (cytosol)
   Genes: BC51_RS20020 or WP_000891621.1
2. 2,3-dihydro-2,3-dihydroxybenzoate dehydrogenase, EC 1.3.1.28
   2,3-Dihydro-2,3-dihydroxybenzoate + Nicotinamide adenine dinucleotide <-> 2,3-Dihydroxybenzoate + proton + Nicotinamide adenine dinucleotide - reduced  (cytosol)
   Genes: BC51_RS20015

Polyketide sugar unit biosynthesis
1. CDP-4-dehydro-3,6-dideoxy-D-glucose:NAD+ 3-oxydoreductase
   CDP-4-dehydro-3-6-dideoxy-D-glucose + Water + Nicotinamide adenine dinucleotide <-> CDP-4-dehydro-6-deoxy-D-glucose + proton + Nicotinamide adenine dinucleotide - reduced  (cytosol)
   Genes: WP_000643340.1 or WP_000667043.1
2. CDP-4-dehydro-3,6-dideoxy-D-glucose:NADP+ 3-oxydoreductase
   CDP-4-dehydro-3-6-dideoxy-D-glucose + Water + Nicotinamide adenine dinucleotide phosphate <-> CDP-4-dehydro-6-deoxy-D-glucose + proton + Nicotinamide adenine dinucleotide phosphate - reduced  (cytosol)
   Genes: WP_000667043.1 or WP_000643340.1

Nicotine degradation
1. 2,3-Dimethylmalate pyruvate-lyase
   2,3-Dimethylmalate <-> Propionate + Pyruvate  (cytosol)
   Genes: WP_000640002.1

Diterpenoid biosynthesis
1. (Gibberellin-9),2-oxoglutarate:oxygen oxidoreductase (3beta-hydroxylating)
   2-Oxoglutarate + Gibberellin A9 + O2 <-> Carbon dioxide + Gibberellin A4 + Succinate  (cytosol)
   Genes: WP_000004024.1
2. (Gibberellin-20),2-oxoglutarate:oxygen oxidoreductase (3beta-hydroxylating)
   2-Oxoglutarate + Gibberellin 20 + O2 -> Carbon dioxide + Gibberellin 1 + Succinate  (cytosol)
   Genes: WP_000004024.1

Heparan sulfate degradation
1. B-galactosidase (Lactulose)
   Water + Lactulose -> D-Fructose + D-Galactose  (cytosol)
   Genes: 1005434.3.3857_12.peg or 1005434.3.636_12.peg

tRNA Charging
1. glutamyl-tRNA reductase, EC 1.2.1.70
   L-Glutamyl-tRNA(Glu) + proton + Nicotinamide adenine dinucleotide phosphate - reduced -> L-Glutamate 1-semialdehyde + Nicotinamide adenine dinucleotide phosphate + tRNA (Glu)  (cytosol)
   Genes: WP_001299679.1 or BC51_RS15805
2. Glutamyl-tRNA synthetase, EC 6.1.1.17
   ATP + L-glutamate + tRNA (Glu) -> AMP + L-Glutamyl-tRNA(Glu) + Diphosphate  (cytosol)
   Genes: BC51_RS09675

Glycosphingolipid metabolism
1. Beta-Galactosidase, EC 3.2.1.23
   gibberellin A1(1-) + Water -> GA2 + D-Galactose  (cytosol)
   Genes: BC51_RS21180 or WP_000177947.1

Arachidonic acid metabolism
1. Glutathione Peroxidase, EC 1.11.1.9
   5(S)-HPETE(1-) + 2 Reduced glutathione -> 5(S)-HETE + Oxidized glutathione + Water  (cytosol)
   Genes: BC51_RS13505 or WP_001154193.1

Bile acid synthesis
1. Propanoyl Coenzyme A C-Acyltransferase cytosolic
   3a,7a-Dihydroxy-5b-24-oxocholestanoyl-CoA + Coenzyme A -> chenodeoxycholoyl coenzyme a + Propanoyl-CoA  (cytosol)
   Genes: BC51_RS21190 or WP_001301800.1
2. Alcohol Dehydrogenase Bile Acid Biosynthesis
   Nicotinamide adenine dinucleotide + 5beta-cholestane-3alpha,7alpha,26-triol <-> proton + Nicotinamide adenine dinucleotide - reduced + 3alpha,7alpha-dihydroxy-5beta-cholestan-26-al  (cytosol)
   Genes: BC51_RS04315 or BC51_RS21265 or BC51_RS00690 or BC51_RS15665 or BC51_RS14580

Histone phosphorylation
1. [Protein]-L-serine epimerase
   Protein serine <-> [Protein]-D-serine  (cytosol)
   Genes: WP_000201819.1 or BC51_RS19375
2. ATP:protein-L-histidine N(pi)-phosphotransferase
   ATP + Protein histidine -> ADP + proton + Protein N-pros-phosphohistidine  (cytosol)
   Genes: BC51_RS10145 or BC51_RS06330 or WP_000095707.1

Limonene and pinene degradation
1. cis-2-Methyl-5-isopropylhexa-2,5-dienal dehydrogenase
   cis-2-Methyl-5-isopropylhexa-2,5-dienal + Water + Nicotinamide adenine dinucleotide <-> cis-2-Methyl-5-isopropylhexa-2,5-dienoic acid + 2 proton + Nicotinamide adenine dinucleotide - reduced  (cytosol)
   Genes: WP_000799956.1 or BC51_RS05090
2. trans-2-Methyl-5-isopropylhexa-2,5-dienal dehydrogenase
   Water + Nicotinamide adenine dinucleotide + trans-2-Methyl-5-isopropylhexa-2,5-dienal <-> 2 proton + Nicotinamide adenine dinucleotide - reduced + trans-2-Methyl-5-isopropylhexa-2,5-dienoic acid  (cytosol)
   Genes: WP_000799956.1 or BC51_RS05090

D-Arginine and D-ornithine metabolism
1. Ornithine racemase
   Ornithine <-> D-ornithinium(1+)  (cytosol)
   Genes: BC51_RS02845 or BC51_RS09925

Cyanoamino acid metabolism
1. (Z)-phenylacetaldehyde-oxime hydro-lyase
   (Z)-Phenylacetaldehyde oxime <-> Benzyl cyanide + Water  (cytosol)
   Genes: BC51_RS01720 or BC51_RS15935

CoA catabolism
1. (R)-Pantetheine Amidohydrolase, EC 3.5.1.92
   Water + pantetheine -> cysteaminium + (R)-Pantothenate  (cytosol)
   Genes: WP_000368529.1 or BC51_RS13345
2. ATP:Pantothenate 4-Phosphotransferase, EC 2.7.1.33
   N-[(R)-pantothenoyl]-L-cysteinate + ATP <-> N-((R)-4-Phosphopantothenoyl)-L-cysteine + ADP + proton  (cytosol)
   Genes: BC51_RS05560

Lipoate metabolism
1. RE1944, EC 2.3.1.65
   ATP + Lipoate <-> lipoyl-AMP(1-) + Diphosphate  (cytosol)
   Genes: BC51_RS00195

Isoquinoline alkaloid biosynthesis
1. (R)-reticuline:NADP+ oxidoreductase
   1,2-Dehydroreticulinium + Nicotinamide adenine dinucleotide phosphate - reduced <-> Nicotinamide adenine dinucleotide phosphate + (R)-Reticuline  (cytosol)
   Genes: BC51_RS04555 or WP_001143832.1
2. S-Adenosyl-L-methionine:unsaturated-phospholipid methyltransferase
   S-Adenosyl-L-methionine + Phospholipid olefinic fatty acid <-> S-Adenosyl-L-homocysteine + proton + Phospholipid methylene fatty acid  (cytosol)
   Genes: BC51_RS02900

Carbon fixation in photosynthetic organisms
1. Sedoheptulose 1,7-bisphosphate 1-phosphohydrolase
   Water + Sedoheptulose 1,7-bisphosphate -> hydrogenphosphate + Sedoheptulose 7-phosphate  (cytosol)
   Genes: BC51_RS11700

Selenoamino acid metabolism
1. Se-Adenosylselenohomocysteine Hydrolase, EC 3.3.1.1
   Water + Se-Adenosylselenohomocysteine -> Adenosine + Selenohomocysteine  (cytosol)
   Genes: WP_000891621.1
2. Selenophosphate Synthase, EC 2.7.9.3
   ATP + Water + Selenide -> AMP + hydrogenphosphate + Selenophosphate  (cytosol)
   Genes: BC51_RS13245 or (WP_000371930.1 or WP_001302096.1)